Valine, leucine and isoleucine biosynthesis in Methanobacterium formicicum DSM 3637
Subsystem of Methanobacterium_formicicum_DSM_3637 (FreilichLab/Supplementary_methanogenesis), a genome-scale metabolic model of Methanobacterium formicicum DSM 3637. It holds 14 reactions and 10 genes.
The model file names no subsystems; reactions are grouped by the subsystem or pathway that their identifiers have in BiGG, VMH, KEGG or MetaCyc, so a group may be only a fragment of its pathway.

- Acetyl-CoA + H2O + Pyruvate -> H+ + CoA + Citramalate in the cytosol. Citramalate_synthase (EC 2.3.1.182), encoded by MMP1018.
- Citramalate <-> H2O + Citraconate in the cytosol. (R)-2-Methylmalate hydro-lyase (EC 4.2.1.35), encoded by MMP1149.
- 2 H+ + H2O + Citraconate <-> D-erythro-3-Methylmalate + H2 in the cytosol. Isopropylmalate_isomerase, encoded by MMP1480.
- D-erythro-3-Methylmalate + NAD + H2 <-> 2 H+ + 2-Oxobutyrate + NADH + CO2 in the cytosol. Methylmalate_dehydrogenase (EC 1.1.1.85), encoded by MMP0539.
- H+ + 2-Oxobutyrate + Pyruvate -> CO2 + 2-Aceto-2-hydroxybutanoate in the cytosol. 2-aceto-2-hydroxybutanoate synthase (EC 2.2.1.6), encoded by MMP0651 or MMP0650.
- 2-Aceto-2-hydroxybutanoate <-> (R)-3-Hydroxy-3-methyl-2-oxopentanoate in the cytosol. (S)-2-Aceto-2-hydroxybutanoate:NADP+ oxidoreductase (isomerizing) (EC 1.1.1.86, 5.4.99.3), encoded by MMP0654.
- 2,3-Dihydroxy-3-methylvalerate + NADP <-> NADPH + H+ + (R)-3-Hydroxy-3-methyl-2-oxopentanoate in the cytosol. (R)-2,3-Dihydroxy-3-methylpentanoate:NADP+ oxidoreductase (EC 1.1.1.86), encoded by MMP0654.
- Acetyl-CoA + 3-Methyl-2-oxobutanoate + H2O -> H+ + 2-Isopropylmalate + CoA in the cytosol. 3-Carboxy-3-hydroxy-4-methylpentanoate 3-methyl-2-oxobutanoate-lyase (EC 2.3.3.13, 4.1.3.12), encoded by MMP1063.
- 2-Isopropylmalate <-> H2O + 2-Isopropylmaleate in the cytosol. 2-Isopropylmalate hydro-lyase (EC 4.2.1.33), encoded by MMP0136 or MMP1149.
- 3-Isopropylmalate <-> H2O + 2-Isopropylmaleate in the cytosol. 3-Isopropylmalate hydro-lyase (EC 4.2.1.33), encoded by MMP1149 and MMP0136.
- 2,3-Dihydroxy-isovalerate + NADP <-> NADPH + H+ + 2-Oxo-3-hydroxyisovalerate in the cytosol. (R)-2,3-Dihydroxy-3-methylbutanoate:NADP+ oxidoreductase (EC 1.1.1.86), encoded by MMP0654.
- NAD + 3-Isopropylmalate <-> 2-isopropyl-3-oxosuccinate + H+ + NADH in the cytosol. 3-Isopropylmalate:NAD+ oxidoreductase (EC 1.1.1.85), encoded by MMP0539.
- 2-isopropyl-3-oxosuccinate + H+ -> 4MOP + CO2 in the cytosol. 2-Oxo-4-methyl-3-carboxypentanoate decarboxylation, no gene assigned.
- 2,3-Dihydroxy-3-methylvalerate -> 3MOP + H2O in the cytosol. (R)-2,3-Dihydroxy-3-methylpentanoate hydro-lyase (EC 4.2.1.9), encoded by MMP0318.